Pathway: Amino sugar and nucleotide sugar metabolism - Pandoraea pnomenusa 3kgm
KEGG pathway ppk00520
Organism: Pandoraea pnomenusa 3kgm (Prokaryotes > Bacteria > Betaproteobacteria > Pandoraea)
Genes are placed on KEGG's reference pathway by orthology. The organism may not use every step.
Class: Metabolism > Glycan biosynthesis and metabolism

UDP-MurNAc biosynthesis, Fru-6P => UDP-MurNAc (module M00995, complete in this genome)
Step 1: D-Fructose 6-phosphate => D-Glucosamine 6-phosphate. L-Glutamine + D-Fructose 6-phosphate <=> L-Glutamate + D-Glucosamine 6-phosphate (R00768, EC 2.6.1.16). Catalysed by glutamine---fructose-6-phosphate transaminase (isomerizing): U875_01065, U875_16165, U875_22095.
Step 2: D-Glucosamine 6-phosphate <=> alpha-D-Glucosamine 1-phosphate. alpha-D-Glucosamine 1-phosphate <=> D-Glucosamine 6-phosphate (R02060, EC 5.4.2.10). Catalysed by phosphoglucosamine mutase: glmM (U875_07505).
Step 3: alpha-D-Glucosamine 1-phosphate => N-Acetyl-alpha-D-glucosamine 1-phosphate. Acetyl-CoA + alpha-D-Glucosamine 1-phosphate <=> CoA + N-Acetyl-alpha-D-glucosamine 1-phosphate (R05332, EC 2.3.1.157). Catalysed by bifunctional UDP-N-acetylglucosamine pyrophosphorylase / glucosamine-1-phosphate N-acetyltransferase: glmU (U875_22100).
Step 4: N-Acetyl-alpha-D-glucosamine 1-phosphate => UDP-N-acetyl-alpha-D-glucosamine. UTP + N-Acetyl-alpha-D-glucosamine 1-phosphate <=> Diphosphate + UDP-N-acetyl-alpha-D-glucosamine (R00416, EC 2.7.7.23). Catalysed by bifunctional UDP-N-acetylglucosamine pyrophosphorylase / glucosamine-1-phosphate N-acetyltransferase: glmU.
Step 5: UDP-N-acetyl-alpha-D-glucosamine => UDP-N-acetyl-3-(1-carboxyvinyl)-D-glucosamine. Phosphoenolpyruvate + UDP-N-acetyl-alpha-D-glucosamine <=> UDP-N-acetyl-3-(1-carboxyvinyl)-D-glucosamine + Orthophosphate (R00660, EC 2.5.1.7). Catalysed by UDP-N-acetylglucosamine 1-carboxyvinyltransferase: U875_00595, U875_03210.
Step 6: UDP-N-acetyl-3-(1-carboxyvinyl)-D-glucosamine => UDP-N-acetylmuramate. UDP-N-acetylmuramate + NAD+ <=> UDP-N-acetyl-3-(1-carboxyvinyl)-D-glucosamine + NADH + H+ (R03191, EC 1.3.1.98). Catalysed by UDP-N-acetylmuramate dehydrogenase: U875_04150. Alternatively: UDP-N-acetylmuramate + NADP+ <=> UDP-N-acetyl-3-(1-carboxyvinyl)-D-glucosamine + NADPH + H+ (R03192, EC 1.3.1.98). Catalysed by UDP-N-acetylmuramate dehydrogenase: U875_04150.

UDP-MurNAc biosynthesis, anhMurNAc => UDP-MurNAc (module M00996, complete in this genome)
Step 1: 1,6-Anhydro-N-acetyl-beta-muramate => N-Acetylmuramic acid 6-phosphate. ATP + 1,6-Anhydro-N-acetyl-beta-muramate + H2O <=> ADP + N-Acetylmuramic acid 6-phosphate (R12755, EC 2.7.1.170). Catalysed by anhydro-N-acetylmuramic acid kinase: U875_19555.
Step 2: N-Acetylmuramic acid 6-phosphate => N-Acetylmuramate. N-Acetylmuramic acid 6-phosphate + H2O <=> N-Acetylmuramate + Orthophosphate (R11785, EC 3.1.3.105). Catalysed by N-acetyl-D-muramate 6-phosphate phosphatase: U875_15865.
Step 3: N-Acetylmuramate => N-Acetylmuramic acid alpha-1-phosphate. N-Acetylmuramate + ATP <=> N-Acetylmuramic acid alpha-1-phosphate + ADP (R11024, EC 2.7.1.221). Catalysed by N-acetylmuramate 1-kinase: U875_02415.
Step 4: N-Acetylmuramic acid alpha-1-phosphate => UDP-N-acetylmuramate. N-Acetylmuramic acid alpha-1-phosphate + UTP <=> UDP-N-acetylmuramate + Diphosphate (R11025, EC 2.7.7.99). Catalysed by N-acetyl-alpha-D-muramate 1-phosphate uridylyltransferase: U875_02410.

UDP-Glc biosynthesis, Glc => UDP-Glc (module M00549, partly present)
Step 1: alpha-D-Glucose => alpha-D-Glucose 6-phosphate. Reaction R01786 or R02189. No gene is listed for this step.
Step 2: alpha-D-Glucose 6-phosphate <=> D-Glucose 1-phosphate. D-Glucose 1-phosphate <=> alpha-D-Glucose 6-phosphate (R00959, EC 5.4.2.2). Catalysed by phosphomannomutase / phosphoglucomutase: U875_02800.
Step 3: D-Glucose 1-phosphate <=> UDP-glucose. UTP + D-Glucose 1-phosphate <=> Diphosphate + UDP-glucose (R00289, EC 2.7.7.9). Catalysed by UTP--glucose-1-phosphate uridylyltransferase: U875_07925.

Further reactions
- UDP-glucose => UDP-glucuronate. UDP-glucose + H2O + 2 NAD+ <=> UDP-glucuronate + 2 NADH + 2 H+ (R00286, EC 1.1.1.22). Catalysed by UDPglucose 6-dehydrogenase: U875_17710.
- D-Mannose 6-phosphate <=> D-Mannose 1-phosphate (R01818, EC 5.4.2.8). Catalysed by phosphomannomutase / phosphoglucomutase: U875_02800.
- UDP-glucose <=> UDP-alpha-D-galactose (R00291, EC 5.1.3.2). Catalysed by UDP-glucose 4-epimerase: U875_01060.
- N-Acetyl-D-glucosamine => N-Acetyl-alpha-D-glucosamine 1-phosphate. N-Acetyl-D-glucosamine + ATP <=> N-Acetyl-alpha-D-glucosamine 1-phosphate + ADP (R08968, EC 2.7.1.162, 2.7.1.-). Catalysed by N-acetylmuramate 1-kinase: U875_02415.
- Chitobiose => N-Acetyl-D-glucosamine. Chitobiose + H2O <=> 2 N-Acetyl-D-glucosamine (R00022, EC 3.2.1.52). Catalysed by beta-N-acetylhexosaminidase: U875_03540.
- alpha-D-Glucose 6-phosphate <=> beta-D-Fructose 6-phosphate (R02740, EC 5.3.1.9). Catalysed by glucose-6-phosphate isomerase: U875_10450.
- alpha-D-Glucose 6-phosphate <=> D-Fructose 6-phosphate (R13199, EC 5.3.1.9). Catalysed by glucose-6-phosphate isomerase: U875_10450.
- D-Glucose 1-phosphate => dTDP-glucose. dTTP + D-Glucose 1-phosphate <=> Diphosphate + dTDP-glucose (R02328, EC 2.7.7.24). Catalysed by glucose-1-phosphate thymidylyltransferase: U875_04740.
- D-Mannose => D-Mannose 6-phosphate. Protein N(pi)-phospho-L-histidine + D-Mannose <=> Protein histidine + D-Mannose 6-phosphate (R02630, EC 2.7.1.191). Catalysed by mannose PTS system EIIA component: U875_21255.
- D-Fructose => D-Fructose 6-phosphate. ATP + D-Fructose <=> ADP + D-Fructose 6-phosphate (R00760, EC 2.7.1.4). Catalysed by fructokinase: U875_18395.

Modules complete in this genome
- UDP-GlcNAc biosynthesis, prokaryotes, Fru-6P => UDP-GlcNAc (M00909)
- UDP-MurNAc biosynthesis, Fru-6P => UDP-MurNAc (M00995)
- UDP-MurNAc biosynthesis, anhMurNAc => UDP-MurNAc (M00996)
